Biosynthesis of secondary metabolites - Rahnella bonaserana (part 3 of 3)
KEGG pathway rbon01110
Organism: Rahnella bonaserana (Prokaryotes > Bacteria > Enterobacteria > Rahnella)
Genes are placed on KEGG's reference pathway by orthology. The organism may not use every step.

[Further reactions]
- sn-Glycerol 3-phosphate <=> Glycerone phosphate. sn-Glycerol 3-phosphate + NADP+ <=> Glycerone phosphate + NADPH + H+ (R00844, EC 1.1.1.94). Catalysed by glycerol-3-phosphate dehydrogenase (NAD(P)+): gpsA.
- sn-Glycerol 3-phosphate <=> Glycerone phosphate. sn-Glycerol 3-phosphate + FAD <=> Glycerone phosphate + FADH2 (R00848, EC 1.1.5.3). Catalysed by glycerol-3-phosphate dehydrogenase: glpD (QNM34_00950).
- sn-Glycerol 3-phosphate <=> 1-Acyl-sn-glycerol 3-phosphate. sn-Glycerol 3-phosphate + Acyl-CoA <=> 1-Acyl-sn-glycerol 3-phosphate + CoA (R00851, EC 2.3.1.15). Catalysed by glycerol-3-phosphate O-acyltransferase: plsB (QNM34_20765).
- sn-Glycerol 3-phosphate <=> 1-Acyl-sn-glycerol 3-phosphate. Acyl phosphate + sn-Glycerol 3-phosphate <=> 1-Acyl-sn-glycerol 3-phosphate + Orthophosphate (R12241, EC 2.3.1.275). Catalysed by acyl phosphate:glycerol-3-phosphate acyltransferase: plsY (QNM34_02750).
- D-Ribulose 5-phosphate <=> D-Xylulose 5-phosphate (R01529, EC 5.1.3.1). Catalysed by ribulose-phosphate 3-epimerase: rpe (QNM34_01250).
- 2-Polyprenyl-6-methoxyphenol <=> 2-Polyprenyl-6-methoxy-1,4-benzoquinone. 2-Polyprenyl-6-methoxyphenol + Oxygen <=> 2-Polyprenyl-6-methoxy-1,4-benzoquinone + H2O (R08773, EC 1.14.13.-). Catalysed by 2-octaprenyl-6-methoxyphenol hydroxylase: ubiH.
- 2-Polyprenyl-6-methoxy-1,4-benzoquinone <=> 2-Polyprenyl-3-methyl-6-methoxy-1,4-benzoquinone. 2-Polyprenyl-6-methoxy-1,4-benzoquinone + S-Adenosyl-L-methionine <=> 2-Polyprenyl-3-methyl-6-methoxy-1,4-benzoquinone + S-Adenosyl-L-homocysteine (R08774). Catalysed by demethylmenaquinone methyltransferase / 2-methoxy-6-polyprenyl-1,4-benzoquinol methylase: ubiE.
- 2-Polyprenyl-3-methyl-6-methoxy-1,4-benzoquinone <=> 2-Polyprenyl-3-methyl-5-hydroxy-6-methoxy-1,4-benzoquinone. 2-Polyprenyl-3-methyl-6-methoxy-1,4-benzoquinone + Reduced acceptor + Oxygen <=> 2-Polyprenyl-3-methyl-5-hydroxy-6-methoxy-1,4-benzoquinone + Acceptor + H2O (R08775, EC 1.14.13.-). Catalysed by 3-demethoxyubiquinol 3-hydroxylase: ubiF.
- D-Fructose 6-phosphate <=> D-Fructose 1,6-bisphosphate. ATP + D-Fructose 6-phosphate <=> ADP + D-Fructose 1,6-bisphosphate (R00756, EC 2.7.1.11). Catalysed by 6-phosphofructokinase 1: pfkA (QNM34_21995).
- D-Fructose 1,6-bisphosphate <=> Glycerone phosphate + D-Glyceraldehyde 3-phosphate (R01068, EC 4.1.2.13). Catalysed by fructose-bisphosphate aldolase, class II: fbaA (QNM34_18040); fructose-bisphosphate aldolase, class I: fbaB (QNM34_10340).
- D-Glyceraldehyde 3-phosphate <=> Glycerone phosphate (R01015, EC 5.3.1.1). Catalysed by triosephosphate isomerase (TIM): tpiA (QNM34_21985).
- D-Glyceraldehyde 3-phosphate <=> 3-Phospho-D-glyceroyl phosphate. D-Glyceraldehyde 3-phosphate + Orthophosphate + NAD+ <=> 3-Phospho-D-glyceroyl phosphate + NADH + H+ (R01061, EC 1.2.1.12). Catalysed by glyceraldehyde 3-phosphate dehydrogenase (phosphorylating): gap (QNM34_11340).
- D-Glyceraldehyde 3-phosphate + D-Fructose 6-phosphate <=> D-Erythrose 4-phosphate + D-Xylulose 5-phosphate. D-Fructose 6-phosphate + D-Glyceraldehyde 3-phosphate <=> D-Erythrose 4-phosphate + D-Xylulose 5-phosphate (R01067, EC 2.2.1.1). Catalysed by transketolase: tkt (QNM34_05525), QNM34_06405, QNM34_06410, tkt (QNM34_18055).
- D-Glyceraldehyde 3-phosphate + Sedoheptulose 7-phosphate <=> D-Xylulose 5-phosphate + D-Ribose 5-phosphate. Sedoheptulose 7-phosphate + D-Glyceraldehyde 3-phosphate <=> D-Ribose 5-phosphate + D-Xylulose 5-phosphate (R01641, EC 2.2.1.1). Catalysed by transketolase: tkt, QNM34_06405, QNM34_06410.
- D-Ribose 5-phosphate <=> 5-Phospho-alpha-D-ribose 1-diphosphate. ATP + D-Ribose 5-phosphate <=> AMP + 5-Phospho-alpha-D-ribose 1-diphosphate (R01049, EC 2.7.6.1). Catalysed by ribose-phosphate pyrophosphokinase: prs (QNM34_11765).
- D-Ribose 5-phosphate <=> D-Ribulose 5-phosphate (R01056, EC 5.3.1.6). Catalysed by ribose 5-phosphate isomerase A: rpiA (QNM34_17990).
- D-Glyceraldehyde 3-phosphate + Sedoheptulose 7-phosphate <=> D-Erythrose 4-phosphate + D-Fructose 6-phosphate. Sedoheptulose 7-phosphate + D-Glyceraldehyde 3-phosphate <=> D-Erythrose 4-phosphate + D-Fructose 6-phosphate (R08575, EC 2.2.1.2). Catalysed by transaldolase: tal (QNM34_05530), tal (QNM34_19315).
- D-Fructose 6-phosphate <=> D-Fructose 1,6-bisphosphate. D-Fructose 1,6-bisphosphate + H2O <=> D-Fructose 6-phosphate + Orthophosphate (R00762, EC 3.1.3.11). Catalysed by fructose-1,6-bisphosphatase II: glpX (QNM34_21960); fructose-1,6-bisphosphatase I: fbp (QNM34_02170).
- 2-Oxoadipate <=> Glutaryl-CoA. 2-Oxoadipate + CoA + NAD+ <=> Glutaryl-CoA + CO2 + NADH + H+ (R01933, EC 1.2.1.-). Catalysed by dihydrolipoyl dehydrogenase: lpdA; 2-oxoglutarate dehydrogenase E2 component (dihydrolipoamide succinyltransferase): odhB.
- S-Adenosyl-L-methionine <=> S-Adenosylmethioninamine. S-Adenosyl-L-methionine + H+ <=> S-Adenosylmethioninamine + CO2 (R00178, EC 4.1.1.50). Catalysed by S-adenosylmethionine decarboxylase: speD (QNM34_18760).
- Shikimate <=> 3-Dehydroshikimate. Shikimate + PQQ <=> 3-Dehydroshikimate + PQQH2 (R02415, EC 1.1.5.8). Catalysed by quinate dehydrogenase (quinone): QNM34_09305.
- Urea <=> Urea-1-carboxylate. ATP + Urea + HCO3- <=> ADP + Orthophosphate + Urea-1-carboxylate (R00774, EC 6.3.4.6). Catalysed by urea/guanidine carboxylase: uca (QNM34_00340).
- Urea-1-carboxylate <=> CO2. Urea-1-carboxylate + H2O <=> 2 CO2 + 2 Ammonia (R00005, EC 3.5.1.54). Catalysed by allophanate hydrolase: atzF (QNM34_00345).
- L-Arginine <=> L-Citrulline. L-Arginine + H2O <=> L-Citrulline + Ammonia (R00552, EC 3.5.3.6). Catalysed by arginine deiminase: arcA (QNM34_19860).
- L-Arginine <=> Agmatine. L-Arginine <=> Agmatine + CO2 (R00566, EC 4.1.1.19). Catalysed by arginine decarboxylase: speA (QNM34_18110).
- Agmatine <=> N-Carbamoylputrescine. Agmatine + H2O <=> N-Carbamoylputrescine + Ammonia (R01416, EC 3.5.3.12). Catalysed by agmatine deiminase: aguA (QNM34_04735).
- Prephenate <=> 3-(4-Hydroxyphenyl)pyruvate. Prephenate + NAD+ <=> 3-(4-Hydroxyphenyl)pyruvate + CO2 + NADH + H+ (R01728, EC 1.3.1.12). Catalysed by chorismate mutase / prephenate dehydrogenase: tyrA.
- Isocitrate <=> Oxalosuccinate. Isocitrate + NADP+ <=> Oxalosuccinate + NADPH + H+ (R01899, EC 1.1.1.42). Catalysed by isocitrate dehydrogenase: icd (QNM34_14975).
- Oxalosuccinate <=> 2-Oxoglutarate. Oxalosuccinate <=> 2-Oxoglutarate + CO2 (R00268, EC 1.1.1.42). Catalysed by isocitrate dehydrogenase: icd.
- (S)-Malate <=> Oxaloacetate. (S)-Malate + Quinone <=> Oxaloacetate + Hydroquinone (R00361, EC 1.1.5.4). Catalysed by malate dehydrogenase (quinone): QNM34_00550, mqo (QNM34_00585).
- (S)-Malate <=> Fumarate. (S)-Malate <=> Fumarate + H2O (R01082, EC 4.2.1.2). Catalysed by fumarate hydratase, class I: fumA (QNM34_10690); fumarate hydratase, class II: fumC (QNM34_11390).
- D-Glucose 1-phosphate <=> alpha-D-Glucose 6-phosphate (R00959, EC 5.4.2.2). Catalysed by phosphoglucomutase: pgm (QNM34_16340).
- alpha-D-Glucose 6-phosphate <=> beta-D-Glucose 6-phosphate (R02739, EC 5.3.1.9). Catalysed by glucose-6-phosphate isomerase: pgi (QNM34_20785); glucose-6-phosphate isomerase, archaeal: QNM34_19240, QNM34_19245.
- D-Glucono-1,5-lactone 6-phosphate <=> 6-Phospho-D-gluconate. D-Glucono-1,5-lactone 6-phosphate + H2O <=> 6-Phospho-D-gluconate (R02035, EC 3.1.1.31). Catalysed by 6-phosphogluconolactonase: pgl (QNM34_15995), QNM34_20265.
- 6-Phospho-D-gluconate <=> D-Ribulose 5-phosphate. 6-Phospho-D-gluconate + NADP+ <=> D-Ribulose 5-phosphate + CO2 + NADPH + H+ (R01528, EC 1.1.1.44). Catalysed by 6-phosphogluconate dehydrogenase: gndA (QNM34_12815).
- 6-Phospho-D-gluconate <=> D-Ribulose 5-phosphate. 6-Phospho-D-gluconate + NAD+ <=> D-Ribulose 5-phosphate + CO2 + NADH + H+ (R10221, EC 1.1.1.343). Catalysed by 6-phosphogluconate dehydrogenase: gndA.
- alpha-D-Glucose 6-phosphate <=> beta-D-Fructose 6-phosphate (R02740, EC 5.3.1.9). Catalysed by glucose-6-phosphate isomerase: pgi; glucose-6-phosphate isomerase, archaeal: QNM34_19240, QNM34_19245.
- alpha-D-Glucose 6-phosphate <=> D-Fructose 6-phosphate (R13199, EC 5.3.1.9). Catalysed by glucose-6-phosphate isomerase: pgi; glucose-6-phosphate isomerase, archaeal: QNM34_19240, QNM34_19245.
- D-Glucose 1-phosphate <=> D-Glucose 6-phosphate (R08639, EC 5.4.2.2). Catalysed by phosphoglucomutase: pgm.
- D-Glucose 6-phosphate <=> D-Glucose. ATP + D-Glucose <=> ADP + D-Glucose 6-phosphate (R00299, EC 2.7.1.2). Catalysed by glucokinase: glk (QNM34_05805).
- D-Glucose <=> D-Glucono-1,5-lactone. D-Glucose + Quinone <=> D-Glucono-1,5-lactone + Hydroquinone (R00305, EC 1.1.5.9). Catalysed by glucose dehydrogenase: QNM34_05235, QNM34_11695.
- D-Gluconic acid <=> 6-Phospho-D-gluconate. ATP + D-Gluconic acid <=> ADP + 6-Phospho-D-gluconate (R01737, EC 2.7.1.12). Catalysed by gluconokinase: QNM34_00895.
- D-Glucose <=> D-Glucono-1,5-lactone. D-Glucose + Ubiquinone <=> D-Glucono-1,5-lactone + Ubiquinol (R06620, EC 1.1.5.2). Catalysed by quinoprotein glucose dehydrogenase: QNM34_08815.
- D-Glucose 6-phosphate <=> D-Fructose 6-phosphate (R00771, EC 5.3.1.9). Catalysed by glucose-6-phosphate isomerase: pgi; glucose-6-phosphate isomerase, archaeal: QNM34_19240, QNM34_19245.
- 1D-myo-Inositol 3-phosphate <=> myo-Inositol. 1D-myo-Inositol 3-phosphate + H2O <=> myo-Inositol + Orthophosphate (R01187, EC 3.1.3.25). Catalysed by myo-inositol-1(or 4)-monophosphatase: suhB (QNM34_05275), QNM34_20550.
- Starch <=> D-Glucose 1-phosphate. Starch + Orthophosphate <=> Amylose + D-Glucose 1-phosphate (R02111, EC 2.4.1.1). Catalysed by glycogen phosphorylase: glgP (QNM34_00945), malP (QNM34_01015), malP (QNM34_02590); 4-alpha-glucanotransferase: malQ (QNM34_01020), malQ (QNM34_02595).
- Starch <=> Maltose + Dextrin. Starch <=> Dextrin + Maltose (R02112, EC 3.2.1.1). Catalysed by alpha-amylase: amyA (QNM34_10320), QNM34_17070.
- Maltodextrin <=> Maltose. Maltodextrin + H2O <=> Maltose (R11262, EC 3.2.1.1). Catalysed by alpha-amylase: amyA, QNM34_17070.
- alpha,alpha-Trehalose <=> D-Glucose. alpha,alpha-Trehalose + H2O <=> 2 D-Glucose (R00010, EC 3.2.1.28). Catalysed by alpha,alpha-trehalase: QNM34_10450.
- L-Homoserine <=> O-Succinyl-L-homoserine. Succinyl-CoA + L-Homoserine <=> CoA + O-Succinyl-L-homoserine (R01777, EC 2.3.1.46). Catalysed by homoserine O-succinyltransferase/O-acetyltransferase: metA (QNM34_20865).
- O-Succinyl-L-homoserine <=> Succinate + L-Cystathionine. O-Succinyl-L-homoserine + L-Cysteine <=> L-Cystathionine + Succinate (R03260, EC 2.5.1.48). Catalysed by cystathionine gamma-synthase: metB (QNM34_21895).
- Succinate <=> Fumarate. Succinate + NAD+ <=> Fumarate + NADH + H+ (R00402, EC 1.3.1.6). Catalysed by fumarate reductase (NADH): QNM34_10680, QNM34_11945.
- Succinate <=> Succinyl-CoA. ATP + Succinate + CoA <=> ADP + Orthophosphate + Succinyl-CoA (R00405, EC 6.2.1.5). Catalysed by succinyl-CoA synthetase alpha subunit: sucD (QNM34_16205); succinyl-CoA synthetase beta subunit: sucC (QNM34_16210).
- Succinate <=> Fumarate. Quinone + Succinate <=> Hydroquinone + Fumarate (R02164, EC 1.3.5.1). Catalysed by succinate dehydrogenase flavoprotein subunit: sdhA (QNM34_16230); succinate dehydrogenase iron-sulfur subunit: QNM34_16225; succinate dehydrogenase cytochrome b subunit: sdhC (QNM34_16240); succinate dehydrogenase membrane anchor subunit: sdhD (QNM34_16235); succinate dehydrogenase flavoprotein subunit: frdA (QNM34_01930); succinate dehydrogenase iron-sulfur subunit: QNM34_01925; succinate dehydrogenase subunit C: frdC (QNM34_01920); succinate dehydrogenase subunit D: frdD (QNM34_01915).
- L-Threonine <=> Glycine. L-Threonine <=> Glycine + Acetaldehyde (R00751, EC 4.1.2.48). Catalysed by threonine aldolase: ltaE (QNM34_07355).
- L-Threonine <=> 2-Oxobutanoate. L-Threonine <=> 2-Oxobutanoate + Ammonia (R00996, EC 4.3.1.19). Catalysed by threonine dehydratase: ilvA.
- Penicillin <=> Penicilloic acid. Penicillin + H2O <=> Penicilloic acid (R06363, EC 3.5.2.6). Catalysed by beta-lactamase class A: QNM34_08385.
- Fe-coproporphyrin III <=> Coproporphyrin III. Fe-coproporphyrin III + 2 H+ <=> Coproporphyrin III + Fe2+ (R11329, EC 4.99.1.9). Catalysed by protoporphyrin/coproporphyrin ferrochelatase: hemH.
- Aminofructose 6-phosphate <=> Iminoerythrose 4-phosphate. Aminofructose 6-phosphate + D-Ribose 5-phosphate <=> Iminoerythrose 4-phosphate + Sedoheptulose 7-phosphate (R06590, EC 2.2.1.1). Catalysed by transketolase: tkt, QNM34_06405, QNM34_06410.
- AMP <=> ADP. ATP + AMP <=> 2 ADP (R00127, EC 2.7.4.3). Catalysed by adenylate kinase: adk (QNM34_17045).
- IMP <=> 1-(5'-Phosphoribosyl)-5-formamido-4-imidazolecarboxamide. IMP + H2O <=> 1-(5'-Phosphoribosyl)-5-formamido-4-imidazolecarboxamide (R01127, EC 3.5.4.10). Catalysed by phosphoribosylaminoimidazolecarboxamide formyltransferase / IMP cyclohydrolase: purH (QNM34_20895).
- IMP <=> Xanthosine 5'-phosphate. IMP + NAD+ + H2O <=> Xanthosine 5'-phosphate + NADH + H+ (R01130, EC 1.1.1.205). Catalysed by IMP dehydrogenase: guaB (QNM34_05390).
- Xanthosine 5'-phosphate <=> Xanthine. Xanthosine 5'-phosphate + Diphosphate <=> Xanthine + 5-Phospho-alpha-D-ribose 1-diphosphate (R02142, EC 2.4.2.22, 2.4.2.8). Catalysed by hypoxanthine phosphoribosyltransferase: hpt (QNM34_18710); xanthine phosphoribosyltransferase: gpt (QNM34_04935).
- Xanthosine 5'-phosphate <=> Xanthosine. Xanthosine 5'-phosphate + H2O <=> Xanthosine + Orthophosphate (R02719, EC 3.1.3.5). Catalysed by 5'-nucleotidase: QNM34_16410; 5'/3'-nucleotidase: surE (QNM34_03080).
- Xanthosine <=> Xanthine. Xanthosine + Orthophosphate <=> Xanthine + alpha-D-Ribose 1-phosphate (R02297, EC 2.4.2.1). Catalysed by purine-nucleoside phosphorylase: deoD (QNM34_19445); purine/pyrimidine-nucleoside phosphorylase: ppnP (QNM34_17500).
- L-Asparagine <=> L-Aspartate. L-Asparagine + H2O <=> L-Aspartate + Ammonia (R00485, EC 3.5.1.1). Catalysed by L-asparaginase / beta-aspartyl-peptidase: QNM34_07215.
- Sulfate <=> Adenylyl sulfate. ATP + Sulfate <=> Diphosphate + Adenylyl sulfate (R00529, EC 2.7.7.4). Catalysed by sulfate adenylyltransferase subunit 1: cysN (QNM34_03045); sulfate adenylyltransferase subunit 2: cysD (QNM34_03040).
- L-Asparagine <=> L-Aspartate. ATP + L-Aspartate + L-Glutamine + H2O <=> AMP + Diphosphate + L-Asparagine + L-Glutamate (R00578, EC 6.3.5.4). Catalysed by asparagine synthase (glutamine-hydrolysing): asnB (QNM34_16415).
- N-Acetylornithine <=> L-Ornithine. N-Acetylornithine + H2O <=> Acetate + L-Ornithine (R00669, EC 3.5.1.16). Catalysed by acetylornithine deacetylase: argE (QNM34_13505), argE (QNM34_21875).
- (S)-Lactate <=> Pyruvate. (S)-Lactate + NAD+ <=> Pyruvate + NADH + H+ (R00703, EC 1.1.1.27). Catalysed by L-lactate dehydrogenase: QNM34_16735.
- Ethanol <=> Acetaldehyde. Ethanol + NADP+ <=> Acetaldehyde + NADPH + H+ (R00746, EC 1.1.1.2). Catalysed by alcohol/geraniol dehydrogenase (NADP+): QNM34_02880; alcohol dehydrogenase (NADP+): QNM34_12025, QNM34_12250.
- Ethanol <=> Acetaldehyde. Ethanol + NAD+ <=> Acetaldehyde + NADH + H+ (R00754, EC 1.1.1.1). Catalysed by S-(hydroxymethyl)glutathione dehydrogenase / alcohol dehydrogenase: QNM34_07245; alcohol dehydrogenase: yiaY (QNM34_17605), fucO (QNM34_19575).
- 5-Phosphoribosylamine <=> 5-Phospho-alpha-D-ribose 1-diphosphate. 5-Phosphoribosylamine + Diphosphate + L-Glutamate <=> L-Glutamine + 5-Phospho-alpha-D-ribose 1-diphosphate + H2O (R01072, EC 2.4.2.14). Catalysed by amidophosphoribosyltransferase: purF (QNM34_06330).
- L-Leucine <=> 4-Methyl-2-oxopentanoate. L-Leucine + 2-Oxoglutarate <=> 4-Methyl-2-oxopentanoate + L-Glutamate (R01090, EC 2.6.1.42). Catalysed by branched-chain amino acid aminotransferase: QNM34_21690.
- Butanoyl-CoA <=> Crotonoyl-CoA. Butanoyl-CoA + NAD+ <=> Crotonoyl-CoA + NADH + H+ (R01171, EC 1.3.1.44). Catalysed by enoyl-[acyl-carrier protein] reductase / trans-2-enoyl-CoA reductase (NAD+): QNM34_08970.
- alpha-D-Glucose <=> beta-D-Glucose (R01602, EC 5.1.3.3). Catalysed by aldose 1-epimerase: galM (QNM34_16070).
- beta-D-Glucose <=> beta-D-Glucose 6-phosphate. ATP + beta-D-Glucose <=> ADP + beta-D-Glucose 6-phosphate (R01600, EC 2.7.1.2). Catalysed by glucokinase: glk.
- Apo-[acyl-carrier protein] <=> Acyl-carrier protein. CoA + Apo-[acyl-carrier protein] <=> Adenosine 3',5'-bisphosphate + Acyl-carrier protein (R01625, EC 2.7.8.7). Catalysed by holo-[acyl-carrier protein] synthase: acpS (QNM34_17635).
- alpha-D-Glucose <=> alpha-D-Glucose 6-phosphate. ATP + alpha-D-Glucose <=> ADP + alpha-D-Glucose 6-phosphate (R01786, EC 2.7.1.2). Catalysed by glucokinase: glk.
- (S)-3-Hydroxybutanoyl-CoA <=> Acetoacetyl-CoA. (S)-3-Hydroxybutanoyl-CoA + NAD+ <=> Acetoacetyl-CoA + NADH + H+ (R01975, EC 1.1.1.35). Catalysed by 3-hydroxyacyl-CoA dehydrogenase / enoyl-CoA hydratase / 3-hydroxybutyryl-CoA epimerase: fadJ (QNM34_06195); 3-hydroxyacyl-CoA dehydrogenase / enoyl-CoA hydratase / 3-hydroxybutyryl-CoA epimerase / enoyl-CoA isomerase: fadB (QNM34_21105).
- N-Acetylornithine <=> N-Acetyl-L-glutamate 5-semialdehyde. N-Acetylornithine + 2-Oxoglutarate <=> N-Acetyl-L-glutamate 5-semialdehyde + L-Glutamate (R02283, EC 2.6.1.11). Catalysed by acetylornithine/N-succinyldiaminopimelate aminotransferase: QNM34_01335.
- Prunasin <=> Mandelonitrile. Prunasin + H2O <=> Mandelonitrile + D-Glucose (R02558, EC 3.2.1.21). Catalysed by beta-glucosidase: bglX.
- (R,R)-Butane-2,3-diol <=> (R)-Acetoin. (R,R)-Butane-2,3-diol + NAD+ <=> (R)-Acetoin + NADH + H+ (R02946, EC 1.1.1.4). Catalysed by meso-butanediol dehydrogenase / (S,S)-butanediol dehydrogenase / diacetyl reductase: QNM34_10220.
- Prunasin <=> Amygdalin. Prunasin + D-Glucose <=> Amygdalin + H2O (R02985, EC 3.2.1.21). Catalysed by beta-glucosidase: bglX.
- (S)-3-Hydroxybutanoyl-CoA <=> Crotonoyl-CoA. (S)-3-Hydroxybutanoyl-CoA <=> Crotonoyl-CoA + H2O (R03026, EC 4.2.1.17). Catalysed by 3-hydroxyacyl-CoA dehydrogenase / enoyl-CoA hydratase / 3-hydroxybutyryl-CoA epimerase: fadJ; 3-hydroxyacyl-CoA dehydrogenase / enoyl-CoA hydratase / 3-hydroxybutyryl-CoA epimerase / enoyl-CoA isomerase: fadB.
- (S,S)-Butane-2,3-diol <=> (S)-Acetoin. (S,S)-Butane-2,3-diol + NAD+ <=> (S)-Acetoin + NADH + H+ (R03707, EC 1.1.1.76). Catalysed by meso-butanediol dehydrogenase / (S,S)-butanediol dehydrogenase / diacetyl reductase: QNM34_10220; meso-butanediol dehydrogenase / (S,S)-butanediol dehydrogenase / diacetyl reductase: QNM34_21235.
- 5-Phosphoribosylamine <=> 5'-Phosphoribosylglycinamide. ATP + 5-Phosphoribosylamine + Glycine <=> ADP + Orthophosphate + 5'-Phosphoribosylglycinamide (R04144, EC 6.3.4.13). Catalysed by phosphoribosylamine---glycine ligase: purD (QNM34_20900).
- 5'-Phosphoribosylglycinamide <=> 5'-Phosphoribosyl-N-formylglycinamide. 10-Formyltetrahydrofolate + 5'-Phosphoribosylglycinamide <=> Tetrahydrofolate + 5'-Phosphoribosyl-N-formylglycinamide (R04325, EC 2.1.2.2). Catalysed by phosphoribosylglycinamide formyltransferase 1: purN (QNM34_16885).
- 5'-Phosphoribosyl-N-formylglycinamide <=> 2-(Formamido)-N1-(5'-phosphoribosyl)acetamidine. ATP + 5'-Phosphoribosyl-N-formylglycinamide + L-Glutamine + H2O <=> ADP + Orthophosphate + 2-(Formamido)-N1-(5'-phosphoribosyl)acetamidine + L-Glutamate (R04463, EC 6.3.5.3). Catalysed by phosphoribosylformylglycinamidine synthase: purL (QNM34_17590).
- 2-(Formamido)-N1-(5'-phosphoribosyl)acetamidine <=> Aminoimidazole ribotide. ATP + 2-(Formamido)-N1-(5'-phosphoribosyl)acetamidine <=> ADP + Orthophosphate + Aminoimidazole ribotide (R04208, EC 6.3.3.1). Catalysed by phosphoribosylformylglycinamidine cyclo-ligase: purM (QNM34_16880).
- Aminoimidazole ribotide <=> 5-Carboxyamino-1-(5-phospho-D-ribosyl)imidazole. ATP + Aminoimidazole ribotide + HCO3- <=> ADP + Orthophosphate + 5-Carboxyamino-1-(5-phospho-D-ribosyl)imidazole (R07404, EC 6.3.4.18). Catalysed by 5-(carboxyamino)imidazole ribonucleotide synthase: purK (QNM34_16955).
- 5-Carboxyamino-1-(5-phospho-D-ribosyl)imidazole <=> 1-(5-Phospho-D-ribosyl)-5-amino-4-imidazolecarboxylate (R07405, EC 5.4.99.18). Catalysed by 5-(carboxyamino)imidazole ribonucleotide mutase: purE (QNM34_16950).
- 1-(5-Phospho-D-ribosyl)-5-amino-4-imidazolecarboxylate <=> 1-(5'-Phosphoribosyl)-5-amino-4-(N-succinocarboxamide)-imidazole. ATP + 1-(5-Phospho-D-ribosyl)-5-amino-4-imidazolecarboxylate + L-Aspartate <=> ADP + Orthophosphate + 1-(5'-Phosphoribosyl)-5-amino-4-(N-succinocarboxamide)-imidazole (R04591, EC 6.3.2.6). Catalysed by phosphoribosylaminoimidazole-succinocarboxamide synthase: QNM34_16825.
- 1-(5'-Phosphoribosyl)-5-amino-4-(N-succinocarboxamide)-imidazole <=> 1-(5'-Phosphoribosyl)-5-amino-4-imidazolecarboxamide. 1-(5'-Phosphoribosyl)-5-amino-4-(N-succinocarboxamide)-imidazole <=> Fumarate + 1-(5'-Phosphoribosyl)-5-amino-4-imidazolecarboxamide (R04559, EC 4.3.2.2). Catalysed by adenylosuccinate lyase: purB (QNM34_15000).
- 1-(5'-Phosphoribosyl)-5-amino-4-imidazolecarboxamide <=> 1-(5'-Phosphoribosyl)-5-formamido-4-imidazolecarboxamide. 10-Formyltetrahydrofolate + 1-(5'-Phosphoribosyl)-5-amino-4-imidazolecarboxamide <=> Tetrahydrofolate + 1-(5'-Phosphoribosyl)-5-formamido-4-imidazolecarboxamide (R04560, EC 2.1.2.3). Catalysed by phosphoribosylaminoimidazolecarboxamide formyltransferase / IMP cyclohydrolase: purH.
- 5'-Phosphoribosylglycinamide <=> 5'-Phosphoribosyl-N-formylglycinamide. Formate + ATP + 5'-Phosphoribosylglycinamide <=> ADP + Orthophosphate + 5'-Phosphoribosyl-N-formylglycinamide (R06974, EC 6.3.1.21). Catalysed by phosphoribosylglycinamide formyltransferase 2: purT (QNM34_14815).
- (2S,3S)-3-Hydroxy-2-methylbutanoyl-CoA <=> 2-Methylacetoacetyl-CoA. (2S,3S)-3-Hydroxy-2-methylbutanoyl-CoA + NAD+ <=> 2-Methylacetoacetyl-CoA + NADH + H+ (R04203, EC 1.1.1.35). Catalysed by 3-hydroxyacyl-CoA dehydrogenase / enoyl-CoA hydratase / 3-hydroxybutyryl-CoA epimerase: fadJ; 3-hydroxyacyl-CoA dehydrogenase / enoyl-CoA hydratase / 3-hydroxybutyryl-CoA epimerase / enoyl-CoA isomerase: fadB.
- (2S,3S)-3-Hydroxy-2-methylbutanoyl-CoA <=> 2-Methylbut-2-enoyl-CoA. (2S,3S)-3-Hydroxy-2-methylbutanoyl-CoA <=> 2-Methylbut-2-enoyl-CoA + H2O (R04204, EC 4.2.1.17). Catalysed by 3-hydroxyacyl-CoA dehydrogenase / enoyl-CoA hydratase / 3-hydroxybutyryl-CoA epimerase: fadJ; 3-hydroxyacyl-CoA dehydrogenase / enoyl-CoA hydratase / 3-hydroxybutyryl-CoA epimerase / enoyl-CoA isomerase: fadB.
- 2-Octaprenyl-6-methoxy-1,4-benzoquinone <=> 2-Octaprenyl-3-methyl-6-methoxy-1,4-benzoquinone. 2-Octaprenyl-6-methoxy-1,4-benzoquinone + S-Adenosyl-L-methionine <=> 2-Octaprenyl-3-methyl-6-methoxy-1,4-benzoquinone + S-Adenosyl-L-homocysteine (R04990). Catalysed by demethylmenaquinone methyltransferase / 2-methoxy-6-polyprenyl-1,4-benzoquinol methylase: ubiE.
- 2-Octaprenyl-3-methyl-5-hydroxy-6-methoxy-1,4-benzoquinone <=> Ubiquinone-8. 2-Octaprenyl-3-methyl-5-hydroxy-6-methoxy-1,4-benzoquinone + S-Adenosyl-L-methionine <=> Ubiquinone-8 + S-Adenosyl-L-homocysteine (R05614, EC 2.1.1.64). Catalysed by 2-polyprenyl-6-hydroxyphenyl methylase / 3-demethylubiquinone-9 3-methyltransferase: ubiG.
- meso-2,3-Butanediol <=> (R)-Acetoin. meso-2,3-Butanediol + NAD+ <=> (R)-Acetoin + NADH + H+ (R10505, EC 1.1.1.-). Catalysed by meso-butanediol dehydrogenase / (S,S)-butanediol dehydrogenase / diacetyl reductase: QNM34_10220; meso-butanediol dehydrogenase / (S,S)-butanediol dehydrogenase / diacetyl reductase: QNM34_21235.
- Links Sinigrin and Sinigrin-6-phosphate. Sinigrin + Protein N(pi)-phospho-L-histidine <=> Sinigrin-6-phosphate + Protein histidine (R13791, EC 2.7.1.-). Catalysed by beta-glucoside PTS system EIICBA component: QNM34_09280, bglF (QNM34_13015), QNM34_19830.
- UDP-glucose <=> D-Glucose 1-phosphate. UTP + D-Glucose 1-phosphate <=> Diphosphate + UDP-glucose (R00289, EC 2.7.7.9). Catalysed by UTP--glucose-1-phosphate uridylyltransferase: galU (QNM34_12875).
- D-Fructose <=> D-Fructose 6-phosphate. ATP + D-Fructose <=> ADP + D-Fructose 6-phosphate (R00760, EC 2.7.1.4). Catalysed by fructokinase: QNM34_08605, mak (QNM34_17490).
- Sucrose <=> D-Fructose. Sucrose + H2O <=> D-Fructose + D-Glucose (R00801, EC 3.2.1.20, 3.2.1.26). Catalysed by alpha-glucosidase: QNM34_05380; beta-fructofuranosidase: QNM34_08595, QNM34_08620.
- UDP-glucose <=> alpha,alpha'-Trehalose 6-phosphate. UDP-glucose + alpha-D-Glucose 6-phosphate <=> UDP + alpha,alpha'-Trehalose 6-phosphate (R02737, EC 2.4.1.15). Catalysed by trehalose 6-phosphate synthase: otsA (QNM34_10445), QNM34_10970.
- alpha,alpha'-Trehalose 6-phosphate <=> alpha,alpha-Trehalose. alpha,alpha'-Trehalose 6-phosphate + H2O <=> alpha,alpha-Trehalose + Orthophosphate (R02778, EC 3.1.3.12). Catalysed by trehalose 6-phosphate phosphatase: otsB (QNM34_10440).
- Enzyme N6-(dihydrolipoyl)lysine + NAD+ <=> Enzyme N6-(lipoyl)lysine + NADH + H+ (R07618, EC 1.8.1.4). Catalysed by dihydrolipoyl dehydrogenase: lpdA.
- Sinigrin-6-phosphate + H2O <=> Allyl isothiocyanate + Sulfate + D-Glucose 6-phosphate (R13792, EC 3.2.1.86). Catalysed by 6-phospho-beta-glucosidase: QNM34_00880, QNM34_04150, QNM34_08240, ascB (QNM34_13010), QNM34_19835.

[Other genes on the map]
- glpE (QNM34_00970): thiosulfate sulfurtransferase GlpE [K02439; EC 2.8.1.1]
- plsX (QNM34_15180): phosphate acyltransferase PlsX [K03621; EC 2.3.1.274]
- aguB (QNM34_04730): N-carbamoylputrescine amidase [K12251; EC 3.5.1.53]
- QNM34_02375: SCP2 domain-containing protein [K24843]

[Modules complete in this genome]
- Valine/isoleucine biosynthesis, pyruvate => valine / 2-oxobutanoate => isoleucine (M00019)
- Cysteine biosynthesis, serine => cysteine (M00021)
- Shikimate pathway, phosphoenolpyruvate + erythrose-4P => chorismate (M00022)
- Phenylalanine biosynthesis, chorismate => phenylpyruvate => phenylalanine (M00024)
- C10-C20 isoprenoid biosynthesis, bacteria (M00364)
- Histidine biosynthesis, PRPP => histidine (M00026)
- Glyoxylate cycle (M00012)
- Menaquinone biosynthesis, chorismate (+ polyprenyl-PP) => menaquinol (M00116)
- Ubiquinone biosynthesis, prokaryotes, chorismate (+ polyprenyl-PP) => ubiquinol (M00117)
- Pantothenate biosynthesis, valine/L-aspartate => pantothenate (M00119)
- Threonine biosynthesis, aspartate => homoserine => threonine (M00018)
- Heme biosynthesis, plants and bacteria, glutamate => heme (M00121)
- C5 isoprenoid biosynthesis, non-mevalonate pathway (M00096)
- Trehalose biosynthesis, D-glucose-1P => trehalose (M00565)
- Leucine biosynthesis, 2-oxoisovalerate => 2-oxoisocaproate (M00432)
- Siroheme biosynthesis, glutamyl-tRNA => siroheme (M00846)
- Ubiquinone biosynthesis, O2-independent, prokaryotes, chorismate (+ polyprenyl-PP) => ubiquinol (M00989)
